Lactobacillus casei strain W14 (Tjmoutinho/Lactobacillus): Glyoxylate and dicarboxylate metabolism
Organism: Lacticaseibacillus casei
7 reactions and 7 genes.
The model file names no subsystems; reactions are grouped by the subsystem or pathway that their identifiers have in BiGG, VMH, KEGG or MetaCyc, so a group may be only a fragment of its pathway.

reaction | equation | compartment | EC | gene rule | PMID
rxn00908_c: glycine synthase | NAD + Glycine + Tetrahydrofolate ⇌ NADH + CO2 + NH3 + 5-10-Methylenetetrahydrofolate | cytosol | 1.4.4.2, 1.8.1.4, 2.1.2.10 | 1582__SBML_DOTVSBML_DOT__peg_._778 | -
rxn00328_c: 4-hydroxy-2-oxoglutarate glyoxylate-lyase (pyruvate-forming) | 4-Hydroxy-2-oxoglutarate ⇌ Pyruvate + Glyoxalate | cytosol | 4.1.3.16, 4.1.3.42 | (1582__SBML_DOTVSBML_DOT__peg_._2481 and 1582__SBML_DOTVSBML_DOT__peg_._2481) or 1582__SBML_DOTVSBML_DOT__peg_._2481 | -
rxn00324_c: Glycolate:NADP+ oxidoreductase | NADP + Glycolate ⇌ NADPH + Glyoxalate + H+ | cytosol | 1.1.1.26, 1.1.1.79 | 1582__SBML_DOTVSBML_DOT__peg_._1514 and 1582__SBML_DOTVSBML_DOT__peg_._1514 | -
rxn00512_c: Glycolate:NAD+ oxidoreductase | NAD + Glycolate ⇌ NADH + Glyoxalate + H+ | cytosol | 1.1.1.26, 1.1.1.29, 1.1.99.14 | (1582__SBML_DOTVSBML_DOT__peg_._1514 and 1582__SBML_DOTVSBML_DOT__peg_._1514) or 1582__SBML_DOTVSBML_DOT__peg_._1514 | -
rxn00980_c: 2-Phosphoglycolate phosphohydrolase | H2O + 2-Phosphoglycolate → Phosphate + Glycolate | cytosol | 3.1.3.18 | 1582__SBML_DOTVSBML_DOT__peg_._1383 | -
rxn01014_c: hydroxypyruvate carboxy-lyase (glycolaldehyde-forming) | H+ + Hydroxypyruvate ⇌ CO2 + Glycolaldehyde | cytosol | 4.1.1.40 | 1582__SBML_DOTVSBML_DOT__peg_._87 or 1582__SBML_DOTVSBML_DOT__peg_._88 | -
rxn00979_c: glycolaldehyde:NAD+ oxidoreductase | H2O + NAD + Glycolaldehyde → NADH + 2 H+ + Glycolate | cytosol | 1.2.1.21 | 1582__SBML_DOTVSBML_DOT__peg_._2420 | -